One subsystem of ecModel (SysBioChalmers/EnzymeConstrained_humanModels), a genome-scale metabolic model of Homo sapiens: 56 reactions and 24 genes.

1. (No1)
   AMP [cytosol] + phytanoyl-CoA [cytosol] + PPi [cytosol] + 0.00023148 prot_O14975 [extracellular] -> ATP [cytosol] + CoA [cytosol] + phytanic acid [cytosol]
   Genes: SLC27A2

2. (reversible) (No1)
   ATP [cytosol] + CoA [cytosol] + phytanic acid [cytosol] + 0.0095785 prot_O14975 [extracellular] -> AMP [cytosol] + phytanoyl-CoA [cytosol] + PPi [cytosol]
   Genes: SLC27A2

3. (No1)
   AMP [peroxisome] + phytanoyl-CoA [peroxisome] + PPi [peroxisome] + 0.00023148 prot_O14975 [extracellular] -> ATP [peroxisome] + CoA [peroxisome] + phytanic acid [peroxisome]
   Genes: SLC27A2

4. (reversible) (No1)
   ATP [peroxisome] + CoA [peroxisome] + phytanic acid [peroxisome] + 0.0095785 prot_O14975 [extracellular] -> AMP [peroxisome] + phytanoyl-CoA [peroxisome] + PPi [peroxisome]
   Genes: SLC27A2

5. (No1)
   AKG [peroxisome] + O2 [peroxisome] + phytanoyl-CoA [peroxisome] + 9.8666 prot_O14832 [extracellular] -> 2-hydroxyphytanoyl-CoA [peroxisome] + CO2 [peroxisome] + succinate [peroxisome]
   Genes: PHYH

6. (arm)
   2-hydroxyphytanoyl-CoA -> pmet_HMR_3486  (peroxisome)
   Genes: HACL1 or KRTAP11-1

7. (No1)
   pmet_HMR_3486 [peroxisome] + 2.0576e-06 prot_Q9UJ83 [extracellular] -> 2(S)-pristanal [peroxisome] + formyl-CoA [peroxisome]
   Genes: HACL1

8. (No1)
   2(S)-pristanal [peroxisome] + H2O [peroxisome] + NAD+ [peroxisome] + 9.8666 prot_O14832 [extracellular] -> (2R,6S,10S)-pristanate [peroxisome] + 2 H+ [peroxisome] + NADH [peroxisome]
   Genes: PHYH

9. (arm)
   (2R,6S,10S)-pristanate + ATP + CoA -> pmet_HMR_3489  (peroxisome)
   Genes: ACSL4 or ACSBG1 or ACOT2 or ACSL3 or ACSBG2 or SLC27A2 or ACSL1 or ACSL6 or ACOT4 or ACSL5 or MEIKIN

10. (No1)
   0.0095785 prot_O60488 [extracellular] + pmet_HMR_3489 [peroxisome] -> (2S)-pristanoyl-CoA [peroxisome] + AMP [peroxisome] + PPi [peroxisome]
   Genes: ACSL4

11. (arm)
   (2S)-pristanoyl-CoA + O2 -> pmet_HMR_3498  (peroxisome)
   Genes: ACOX3 or ACOX1

12. (No1)
   12.8601 prot_O15254 [extracellular] + pmet_HMR_3498 [peroxisome] -> H2O2 [peroxisome] + trans-2,3-dehydropristanoyl-CoA [peroxisome]
   Genes: ACOX3

13. (No1)
   H2O [peroxisome] + trans-2,3-dehydropristanoyl-CoA [peroxisome] + 1.5288e-07 prot_P40939 [extracellular] + 1.5288e-07 prot_Q08426 [extracellular] + 1.5288e-07 prot_O75521 [extracellular] + 1.5288e-07 prot_P42126 [extracellular] -> 3-hydroxypristanoyl-CoA [peroxisome]
   Genes: HADHA and EHHADH and ECI1 and ECI2

14. (No1)
   3-hydroxypristanoyl-CoA [peroxisome] + NAD+ [peroxisome] + 1.5288e-07 prot_Q08426 [extracellular] + 1.5288e-07 prot_P09110 [extracellular] + 1.5288e-07 prot_P51659 [extracellular] -> 3-ketopristanoyl-CoA [peroxisome] + H+ [peroxisome] + NADH [peroxisome]
   Genes: ACAA1 and EHHADH and HSD17B4

15. (No1)
   3-ketopristanoyl-CoA [peroxisome] + CoA [peroxisome] + 1.8769e-05 prot_P09110 [extracellular] + 1.8769e-05 prot_Q9ULV0 [extracellular] -> 4,8,12-trimethyltridecanoyl-CoA [peroxisome] + propanoyl-CoA [peroxisome]
   Genes: ACAA1 and MYO5B

16. (arm)
   4,8,12-trimethyltridecanoyl-CoA + O2 -> pmet_HMR_3506  (peroxisome)
   Genes: ACOX3 or ACOX1

17. (No1)
   12.8601 prot_O15254 [extracellular] + pmet_HMR_3506 [peroxisome] -> (4R,8R,12R)-trimethyl-(2E)-tridecenoyl-CoA [peroxisome] + H2O2 [peroxisome]
   Genes: ACOX3

18. (No1)
   (4R,8R,12R)-trimethyl-(2E)-tridecenoyl-CoA [peroxisome] + H2O [peroxisome] + 1.5288e-07 prot_P40939 [extracellular] + 1.5288e-07 prot_Q08426 [extracellular] + 1.5288e-07 prot_O75521 [extracellular] + 1.5288e-07 prot_P42126 [extracellular] -> 3(R)-hydroxy-(4R,8R,12R)-trimethyl-tridecanoyl-CoA [peroxisome]
   Genes: HADHA and EHHADH and ECI1 and ECI2

19. (No1)
   3(R)-hydroxy-(4R,8R,12R)-trimethyl-tridecanoyl-CoA [peroxisome] + NAD+ [peroxisome] + 1.5288e-07 prot_Q08426 [extracellular] + 1.5288e-07 prot_P09110 [extracellular] + 1.5288e-07 prot_P51659 [extracellular] -> 3-oxo-(4R,8R,12R)-trimethyl-tridecanoyl-CoA [peroxisome] + H+ [peroxisome] + NADH [peroxisome]
   Genes: ACAA1 and EHHADH and HSD17B4

20. (No1)
   3-oxo-(4R,8R,12R)-trimethyl-tridecanoyl-CoA [peroxisome] + CoA [peroxisome] + 1.8769e-05 prot_P09110 [extracellular] + 1.8769e-05 prot_Q9ULV0 [extracellular] -> (2R,6R,10R)-trimethyl-hendecanoyl-CoA [peroxisome] + acetyl-CoA [peroxisome]
   Genes: ACAA1 and MYO5B

21. (No1)
   (2R,6R,10R)-trimethyl-hendecanoyl-CoA [peroxisome] + 4.5612e-06 prot_Q9UHK6 [extracellular] -> (2S,6R,10R)-trimethyl-hendecanoyl-CoA [peroxisome]
   Genes: AMACR

22. (arm)
   (2S,6R,10R)-trimethyl-hendecanoyl-CoA + O2 -> pmet_HMR_3512  (peroxisome)
   Genes: ACOX3 or ACOX1

23. (No1)
   12.8601 prot_O15254 [extracellular] + pmet_HMR_3512 [peroxisome] -> (2S,6R,10R)-trimethyl-(2E)-hendecenoyl-CoA [peroxisome] + H2O2 [peroxisome]
   Genes: ACOX3

24. (No1)
   (2S,6R,10R)-trimethyl-(2E)-hendecenoyl-CoA [peroxisome] + H2O [peroxisome] + 1.5288e-07 prot_P40939 [extracellular] + 1.5288e-07 prot_Q08426 [extracellular] + 1.5288e-07 prot_O75521 [extracellular] + 1.5288e-07 prot_P42126 [extracellular] -> 3(R)-hydroxy-(2S,6R,10)-trimethyl-hendecanoyl-CoA [peroxisome]
   Genes: HADHA and EHHADH and ECI1 and ECI2

25. (No1)
   3(R)-hydroxy-(2S,6R,10)-trimethyl-hendecanoyl-CoA [peroxisome] + NAD+ [peroxisome] + 1.5288e-07 prot_Q08426 [extracellular] + 1.5288e-07 prot_P09110 [extracellular] + 1.5288e-07 prot_P51659 [extracellular] -> 3-oxo-(2S,6R,10R)-trimethyl-hendecanoyl-CoA [peroxisome] + H+ [peroxisome] + NADH [peroxisome]
   Genes: ACAA1 and EHHADH and HSD17B4

26. (No1)
   3-oxo-(2S,6R,10R)-trimethyl-hendecanoyl-CoA [peroxisome] + CoA [peroxisome] + 1.8769e-05 prot_P09110 [extracellular] + 1.8769e-05 prot_Q9ULV0 [extracellular] -> 4(R),8-dimethyl-nonanoyl-CoA [peroxisome] + propanoyl-CoA [peroxisome]
   Genes: ACAA1 and MYO5B

27. (No2)
   12.8601 prot_Q15067 [extracellular] + pmet_HMR_3512 [peroxisome] -> (2S,6R,10R)-trimethyl-(2E)-hendecenoyl-CoA [peroxisome] + H2O2 [peroxisome]
   Genes: ACOX1

28. (No2)
   12.8601 prot_Q15067 [extracellular] + pmet_HMR_3506 [peroxisome] -> (4R,8R,12R)-trimethyl-(2E)-tridecenoyl-CoA [peroxisome] + H2O2 [peroxisome]
   Genes: ACOX1

29. (No2)
   12.8601 prot_Q15067 [extracellular] + pmet_HMR_3498 [peroxisome] -> H2O2 [peroxisome] + trans-2,3-dehydropristanoyl-CoA [peroxisome]
   Genes: ACOX1

30. (reversible) (arm)
   (2S)-pristanoyl-CoA + AMP + PPi -> pmet_HMR_3489_REV  (peroxisome)
   Genes: ACSL4 or ACSBG1 or ACOT2 or ACSL3 or ACSBG2 or SLC27A2 or ACSL1 or ACSL6 or ACOT4 or ACSL5 or MEIKIN

31. (reversible) (No1)
   0.00023148 prot_O60488 [extracellular] + pmet_HMR_3489_REV [peroxisome] -> (2R,6S,10S)-pristanate [peroxisome] + ATP [peroxisome] + CoA [peroxisome]
   Genes: ACSL4

32. (reversible) (No2)
   0.00023148 prot_Q96GR2 [extracellular] + pmet_HMR_3489_REV [peroxisome] -> (2R,6S,10S)-pristanate [peroxisome] + ATP [peroxisome] + CoA [peroxisome]
   Genes: ACSBG1

33. (reversible) (No3)
   8.4175e-07 prot_P49753 [extracellular] + pmet_HMR_3489_REV [peroxisome] -> (2R,6S,10S)-pristanate [peroxisome] + ATP [peroxisome] + CoA [peroxisome]
   Genes: ACOT2

34. (reversible) (No4)
   0.00023148 prot_O95573 [extracellular] + pmet_HMR_3489_REV [peroxisome] -> (2R,6S,10S)-pristanate [peroxisome] + ATP [peroxisome] + CoA [peroxisome]
   Genes: ACSL3

35. (reversible) (No5)
   0.00023148 prot_Q5FVE4 [extracellular] + pmet_HMR_3489_REV [peroxisome] -> (2R,6S,10S)-pristanate [peroxisome] + ATP [peroxisome] + CoA [peroxisome]
   Genes: ACSBG2

36. (reversible) (No6)
   0.00023148 prot_O14975 [extracellular] + pmet_HMR_3489_REV [peroxisome] -> (2R,6S,10S)-pristanate [peroxisome] + ATP [peroxisome] + CoA [peroxisome]
   Genes: SLC27A2

37. (reversible) (No7)
   0.00023148 prot_P33121 [extracellular] + pmet_HMR_3489_REV [peroxisome] -> (2R,6S,10S)-pristanate [peroxisome] + ATP [peroxisome] + CoA [peroxisome]
   Genes: ACSL1

38. (reversible) (No8)
   0.00023148 prot_Q9UKU0 [extracellular] + pmet_HMR_3489_REV [peroxisome] -> (2R,6S,10S)-pristanate [peroxisome] + ATP [peroxisome] + CoA [peroxisome]
   Genes: ACSL6

39. (reversible) (No9)
   8.4175e-07 prot_Q8N9L9 [extracellular] + pmet_HMR_3489_REV [peroxisome] -> (2R,6S,10S)-pristanate [peroxisome] + ATP [peroxisome] + CoA [peroxisome]
   Genes: ACOT4

40. (reversible) (No10)
   0.00023148 prot_Q9ULC5 [extracellular] + pmet_HMR_3489_REV [peroxisome] -> (2R,6S,10S)-pristanate [peroxisome] + ATP [peroxisome] + CoA [peroxisome]
   Genes: ACSL5

41. (reversible) (No11)
   8.4175e-07 prot_A0A087WXM9 [extracellular] + pmet_HMR_3489_REV [peroxisome] -> (2R,6S,10S)-pristanate [peroxisome] + ATP [peroxisome] + CoA [peroxisome]
   Genes: MEIKIN

42. (reversible) (No1)
   (2S)-pristanoyl-CoA [peroxisome] + 4.5612e-06 prot_Q9UHK6 [extracellular] -> (2R)-pristanoyl-CoA [peroxisome]
   Genes: AMACR

43. (No1)
   (2R)-pristanoyl-CoA [peroxisome] + 4.5612e-06 prot_Q9UHK6 [extracellular] -> (2S)-pristanoyl-CoA [peroxisome]
   Genes: AMACR

44. (No1)
   (2R)-pristanoyl-CoA [peroxisome] + AMP [peroxisome] + PPi [peroxisome] + 0.00023148 prot_O14975 [extracellular] -> ATP [peroxisome] + CoA [peroxisome] + pristanic acid [peroxisome]
   Genes: SLC27A2

45. (reversible) (No1)
   ATP [peroxisome] + CoA [peroxisome] + pristanic acid [peroxisome] + 0.0095785 prot_O14975 [extracellular] -> (2R)-pristanoyl-CoA [peroxisome] + AMP [peroxisome] + PPi [peroxisome]
   Genes: SLC27A2

46. (No2)
   0.0095785 prot_Q96GR2 [extracellular] + pmet_HMR_3489 [peroxisome] -> (2S)-pristanoyl-CoA [peroxisome] + AMP [peroxisome] + PPi [peroxisome]
   Genes: ACSBG1

47. (No3)
   8.4175e-07 prot_P49753 [extracellular] + pmet_HMR_3489 [peroxisome] -> (2S)-pristanoyl-CoA [peroxisome] + AMP [peroxisome] + PPi [peroxisome]
   Genes: ACOT2

48. (No4)
   0.0095785 prot_O95573 [extracellular] + pmet_HMR_3489 [peroxisome] -> (2S)-pristanoyl-CoA [peroxisome] + AMP [peroxisome] + PPi [peroxisome]
   Genes: ACSL3

49. (No5)
   0.0095785 prot_Q5FVE4 [extracellular] + pmet_HMR_3489 [peroxisome] -> (2S)-pristanoyl-CoA [peroxisome] + AMP [peroxisome] + PPi [peroxisome]
   Genes: ACSBG2

50. (No6)
   0.0095785 prot_O14975 [extracellular] + pmet_HMR_3489 [peroxisome] -> (2S)-pristanoyl-CoA [peroxisome] + AMP [peroxisome] + PPi [peroxisome]
   Genes: SLC27A2

51. (No7)
   0.0095785 prot_P33121 [extracellular] + pmet_HMR_3489 [peroxisome] -> (2S)-pristanoyl-CoA [peroxisome] + AMP [peroxisome] + PPi [peroxisome]
   Genes: ACSL1

52. (No8)
   0.0095785 prot_Q9UKU0 [extracellular] + pmet_HMR_3489 [peroxisome] -> (2S)-pristanoyl-CoA [peroxisome] + AMP [peroxisome] + PPi [peroxisome]
   Genes: ACSL6

53. (No9)
   8.4175e-07 prot_Q8N9L9 [extracellular] + pmet_HMR_3489 [peroxisome] -> (2S)-pristanoyl-CoA [peroxisome] + AMP [peroxisome] + PPi [peroxisome]
   Genes: ACOT4

54. (No10)
   0.0095785 prot_Q9ULC5 [extracellular] + pmet_HMR_3489 [peroxisome] -> (2S)-pristanoyl-CoA [peroxisome] + AMP [peroxisome] + PPi [peroxisome]
   Genes: ACSL5

55. (No11)
   0.0095785 prot_A0A087WXM9 [extracellular] + pmet_HMR_3489 [peroxisome] -> (2S)-pristanoyl-CoA [peroxisome] + AMP [peroxisome] + PPi [peroxisome]
   Genes: MEIKIN

56. (No2)
   pmet_HMR_3486 [peroxisome] + 2.0576e-06 prot_Q8IUC1 [extracellular] -> 2(S)-pristanal [peroxisome] + formyl-CoA [peroxisome]
   Genes: KRTAP11-1

Subsystem: Beta oxidation of phytanic acid (peroxisomal)